Sphingolipid metabolism in Bacillus cereus (strain Q1)
Subsystem of Path2Models BMID000000140818, a genome-scale metabolic model of Bacillus cereus (strain Q1). It holds 3 reactions and 1 gene.
The model assigns no subsystems; reactions are grouped by the KEGG pathway of their KEGG reaction, so a group may be only a fragment of its pathway. Arrows are two-way because the pipeline did not curate directions.

1. CDP-choline:N-acylsphingosine cholinephosphotransferase, EC 2.7.8.3
   H(+) + CMP + N-acyl-sphingosylphosphocholine ⇌ N-acylsphingosine + CDP-choline(1-)  (intracellular)
   Genes: BCQ_0745

2. Sphingomyelin cholinephosphohydrolase, EC 3.1.4.12, 3.1.4.3
   H2O + N-acyl-sphingosylphosphocholine ⇌ H(+) + N-acylsphingosine + choline phosphate  (intracellular)
   Genes: BCQ_0745

3. ceramide:phosphatidylcholine cholinephosphotransferase, EC 2.7.8.27, 2.7.8.3
   N-acylsphingosine + a 1,2-diacyl-sn-glycero-3-phosphocholine ⇌ N-acyl-sphingosylphosphocholine + 1,2-diacyl-sn-glycerol  (intracellular)
   Genes: BCQ_0745